One subsystem of Model Exported from COBRA Toolbox (emilpaulitz/PCM), a genome-scale metabolic model of Arabidopsis thaliana: 10 reactions and 13 genes.

- Diphosphate, Pyrophosphate + 1-(5-Phospho-D-ribosyl)-ATP <=> Adenosine 5-triphosphate + 6 H+, proton + 5-Phosphoribosyl 1-pyrophosphate in the chloroplast. 1-(5-phospho-D-ribosyl)-ATP:diphosphate phospho-alpha-D-ribosyl-transferase (EC 2.4.2.17), no gene assigned. Rhea 18473, 18474; KEGG R01071; MetaNetX MNXR153057.
- NAD+ + L-histidinol <=> NADH + H+, proton + L-histidinal in the chloroplast. L-histidinol:NAD+ oxidoreductase (EC 1.1.1.23), encoded by LOC109850157 or lcl_NC_033794.1_prot_XP_020253015.1_3883 or lcl_NC_033800.1_prot_XP_020275684.1_4084 or lcl_NC_033800.1_prot_XP_020275685.1_4085 or lcl_NC_033800.1_prot_XP_020275686.1_4086 or lcl_NC_033800.1_prot_XP_020275687.1_4087 or lcl_NC_033800.1_prot_XP_020275688.1_4088 or lcl_NC_033800.1_prot_XP_020275689.1_4089. Rhea 33799, 33800; KEGG R03012; MetaNetX MNXR147964.
- alpha-Ketoglutarate, 2-Oxoglutarate + H+, proton + L-Histidinol phosphate <=> Glutamate + 3-(Imidazol-4-yl)-2-oxopropyl phosphate in the chloroplast. 5-Amino-2-oxopentanoate:2-oxoglutarate aminotransferase (EC 2.6.1.9), no gene assigned. Rhea 23744, 23745; KEGG R03243; MetaNetX MNXR95852.
- H2O, water + NAD+ + L-histidinal => NADH + H+, proton + L-Histidine in the chloroplast. L-histidinal:NAD+ oxidoreductase (EC 1.1.1.23), encoded by LOC109850157 or lcl_NC_033794.1_prot_XP_020253015.1_3883 or lcl_NC_033800.1_prot_XP_020275684.1_4084 or lcl_NC_033800.1_prot_XP_020275685.1_4085 or lcl_NC_033800.1_prot_XP_020275686.1_4086 or lcl_NC_033800.1_prot_XP_020275687.1_4087 or lcl_NC_033800.1_prot_XP_020275688.1_4088 or lcl_NC_033800.1_prot_XP_020275689.1_4089. Rhea 33803, 33804; KEGG R01163; MetaNetX MNXR147168.
- H2O, water + L-Histidinol phosphate => Orthophosphate + 2 H+, proton + L-histidinol in the chloroplast. L-histidinol-phosphate phosphohydrolase (EC 3.1.3.15), no gene assigned. Rhea 14465, 14466; KEGG R03013; MetaNetX MNXR100642.
- D-erythro-1-(Imidazol-4-yl)glycerol 3-phosphate => H2O, water + 3-(Imidazol-4-yl)-2-oxopropyl phosphate in the chloroplast. D-erythro-1-(Imidazol-4-yl)glycerol 3-phosphate hydro-lyase (EC 4.2.1.19), encoded by LOC109830236. Rhea 11040, 11041; KEGG R03457; MetaNetX MNXR100813.
- H2O, water + 1-(5-Phospho-D-ribosyl)-ATP => Diphosphate, Pyrophosphate + 3 H+, proton + Phosphoribosyl-AMP in the chloroplast. Phosphoribosyl-ATP pyrophosphohydrolase (EC 3.6.1.31), no gene assigned. Rhea 22828, 22829; KEGG R04035; MetaNetX MNXR146121.
- H2O, water + Phosphoribosyl-AMP => 5-(5-Phospho-D-ribosylaminoformimino)-1-(5-phosphoribosyl)-imidazole-4-carboxamide in the chloroplast. 1-(5-phospho-D-ribosyl)-AMP 1,6-hydrolase (EC 3.5.4.19), encoded by LOC109819606 or LOC109823569. Rhea 20049, 20050; KEGG R04037; MetaNetX MNXR146119.
- 5-(5-Phospho-D-ribosylaminoformimino)-1-(5-phosphoribosyl)-imidazole-4-carboxamide => N-(5'-Phospho-D-1'-ribulosylformimino)-5-amino-1-(5''-phospho-D-ribosyl)-4-imidazolecarboxamide in the chloroplast. N-(5'-phospho-D-ribosylformimino)-5-amino-1- (5''-phospho-D-ribosyl)-4-imidazolecarboxamide ketol-isomerase; (EC 5.3.1.16), encoded by LOC109819750 or LOC109838776. Rhea 15469, 15470; KEGG R04640; MetaNetX MNXR103169.
- Glutamine + N-(5'-Phospho-D-1'-ribulosylformimino)-5-amino-1-(5''-phospho-D-ribosyl)-4-imidazolecarboxamide => Glutamate + 3 H+, proton + D-erythro-1-(Imidazol-4-yl)glycerol 3-phosphate + 5-amino-1-(5-phospho-D-ribosyl)imidazole-4-carboxamide in the chloroplast. 5-[(5-phospho-1-deoxy-D-ribulos-1-ylamino)methylideneamino]-1-(5-phospho-beta-D-ribosyl)imidazole-4-carboxamide D-erythro-1-(imidazol-4-yl)glycerol 3-phosphate-lyase (L-glutamine-hydrolysing; 5-amino-1-(5-phospho-beta-D-ribosyl)imidazole-4-carboxamide-forming) (EC 4.3.2.10), no gene assigned. Rhea 24793, 24794; KEGG R04558; MetaNetX MNXR188249.

Subsystem: MetaCyc:L-histidine biosynthesis